One subsystem of P3_A3 (Mvgnu/glyclact), a genome-scale metabolic model of an organism or community that the file does not name: 49 reactions and 19 genes.
The model file names no subsystems; reactions are grouped by the subsystem or pathway that their identifiers have in BiGG, VMH, KEGG or MetaCyc, so a group may be only a fragment of its pathway.

1. Adenylate kinase (Inorganic triphosphate)
   AMP + Inorganic triphosphate <=> ADP + Diphosphate  (cytosol)
   Genes: AGLDBDBL_00452

2. ADPribose diphosphatase
   ADPribose + H2O => AMP + Alpha-D-Ribose 5-phosphate + 2 H+  (cytosol)
   Genes: AGLDBDBL_00940

3. NCAIR synthetase and NCAIR mutase
   5-amino-1-(5-phospho-D-ribosyl)imidazole + ATP + Bicarbonate => 5-amino-1-(5-phospho-D-ribosyl)imidazole-4-carboxylate + ADP + H+ + Phosphate  (cytosol)
   Genes: AGLDBDBL_02368 and AGLDBDBL_02369

4. ATP pyridoxal 5'-phosphotransferase
   ATP + Pyridoxamine => ADP + Pyridoxamine 5'-phosphate + H+  (cytosol)
   Genes: AGLDBDBL_02455

5. Carbamate kinase
   ATP + CO2 + Ammonium => ADP + Carbamoyl phosphate + 2 H+  (cytosol)
   Genes: AGLDBDBL_02676

6. Aspartate carbamoyltransferase
   L-Aspartate + Carbamoyl phosphate => N-Carbamoyl-L-aspartate + H+ + Phosphate  (cytosol)
   Genes: AGLDBDBL_00776

7. DTTP cytidine 5'-phosphotransferase
   Cytidine + DTTP <=> CMP + DTDP + H+  (cytosol)
   Genes: AGLDBDBL_01064

8. NAD kinase dTTP
   DTTP + NAD+ <=> DTDP + NADP+ + H+  (cytosol)
   Genes: AGLDBDBL_00049

9. CTP synthase  NH3, EC 6.3.4.2
   ATP + Ammonium + UTP => ADP + CTP + 2 H+ + Phosphate  (cytosol)
   Genes: AGLDBDBL_00369

10. Cytidine kinase (ATP)
   ATP + Cytidine => ADP + CMP + H+  (cytosol)
   Genes: AGLDBDBL_01064

11. Cytidine kinase (GTP)
   Cytidine + GTP => CMP + GDP + H+  (cytosol)
   Genes: AGLDBDBL_01064

12. Cytidylate kinase (dCMP,dGTP)
   Cytidine + DGTP <=> CMP + DGDP + H+  (cytosol)
   Genes: AGLDBDBL_01064

13. DATP cytidine 5'-phosphotransferase
   Cytidine + DATP => CMP + DADP + H+  (cytosol)
   Genes: AGLDBDBL_01064

14. Deoxyadenosine kinase
   ATP + Deoxyadenosine => ADP + DAMP + H+  (cytosol)
   Genes: AGLDBDBL_02785 or AGLDBDBL_02786

15. DATP uridine 5'-phosphotransferase
   DATP + Uridine => DADP + UMP + H+  (cytosol)
   Genes: AGLDBDBL_01064

16. DCTP cytidine 5'-phosphotransferase
   Cytidine + DCTP => CMP + DCDP + H+  (cytosol)
   Genes: AGLDBDBL_01064

17. ATP deoxyguanosine 5'-phosphotransferase
   ATP + Deoxyguanosine => ADP + DGMP + H+  (cytosol)
   Genes: AGLDBDBL_02785 or AGLDBDBL_02786

18. DGTP uridine 5'-phosphotransferase
   DGTP + Uridine => DGDP + UMP + H+  (cytosol)
   Genes: AGLDBDBL_01064

19. DTTP uridine 5'-phosphotransferase
   DTTP + Uridine => DTDP + UMP + H+  (cytosol)
   Genes: AGLDBDBL_01064

20. DUTP cytidine 5'-phosphotransferase
   Cytidine + DUTP => CMP + DUDP + H+  (cytosol)
   Genes: AGLDBDBL_01064

21. DUTP uridine 5'-phosphotransferase
   DUTP + Uridine => DUDP + UMP + H+  (cytosol)
   Genes: AGLDBDBL_01064

22. Glutamyl-tRNA synthetase
   ATP + L-Glutamate + TRNA (Glu) => AMP + L-Glutamyl-tRNA(Glu) + Diphosphate  (cytosol)
   Genes: AGLDBDBL_02397

23. 5-Methylcytosine aminohydrolase, EC 3.5.4.1
   5-Methylcytosine + H2O + H+ => Ammonium + Thymine  (cytosol)
   Genes: AGLDBDBL_02787

24. Nucleoside triphosphate pyrophosphorylase (ditp)
   DITP(4-) + H2O => DIMP C10H12N4O7P + Diphosphate + H+  (cytosol)
   Genes: AGLDBDBL_00812

25. Nucleoside triphosphate pyrophosphorylase (xtp)
   H2O + XTP => Diphosphate + Xanthosine 5'-phosphate + H+  (cytosol)
   Genes: AGLDBDBL_00812

26. Nucleoside triphosphate pyrophosphorylase (dgtp)
   DGTP + H2O => DGMP + Diphosphate + H+  (cytosol)
   Genes: AGLDBDBL_00812

27. Nucleoside triphosphate pyrophosphorylase (gtp)
   GTP + H2O => GMP + Diphosphate + H+  (cytosol)
   Genes: AGLDBDBL_00812

28. Nucleoside triphosphate pyrophosphorylase (utp)
   H2O + UTP => Diphosphate + UMP + H+  (cytosol)
   Genes: AGLDBDBL_00812

29. Nucleoside triphosphate pyrophosphorylase (itp)
   H2O + ITP => IMP + Diphosphate + H+  (cytosol)
   Genes: AGLDBDBL_00812

30. Purine-nucleoside phosphorylase (Adenosine)
   Adenosine + Phosphate <=> Adenine + Alpha-D-Ribose 1-phosphate  (cytosol)
   Genes: AGLDBDBL_00398

31. Purine-nucleoside phosphorylase (Deoxyadenosine)
   Deoxyadenosine + Phosphate <=> 2-Deoxy-D-ribose 1-phosphate + Adenine  (cytosol)
   Genes: AGLDBDBL_00398

32. Deoxyuridine phosphorylase
   Deoxyuridine + Phosphate <=> 2-Deoxy-D-ribose 1-phosphate + Uracil  (cytosol)
   Genes: AGLDBDBL_00395 or AGLDBDBL_00398

33. Purine-nucleoside phosphorylase (Deoxyguanosine)
   Deoxyguanosine + Phosphate <=> 2-Deoxy-D-ribose 1-phosphate + Guanine  (cytosol)
   Genes: AGLDBDBL_00398

34. Purine-nucleoside phosphorylase (Deoxyinosine)
   Deoxyinosine + Phosphate <=> 2-Deoxy-D-ribose 1-phosphate + Hypoxanthine  (cytosol)
   Genes: AGLDBDBL_00398

35. Purine-nucleoside phosphorylase (Inosine)
   Inosine + Phosphate <=> Hypoxanthine + Alpha-D-Ribose 1-phosphate  (cytosol)
   Genes: AGLDBDBL_00398

36. Purine-nucleoside phosphorylase (Xanthosine)
   Phosphate + Xanthosine <=> Alpha-D-Ribose 1-phosphate + Xanthine  (cytosol)
   Genes: AGLDBDBL_00398

37. Pyrimidine-nucleoside phosphorylase (cytosine)
   Cytidine + Phosphate <=> Cytosine + Alpha-D-Ribose 1-phosphate  (cytosol)
   Genes: AGLDBDBL_00395

38. Purine-nucleoside phosphorylase (Guanosine)
   Guanosine + Phosphate => Guanine + Alpha-D-Ribose 1-phosphate  (cytosol)
   Genes: AGLDBDBL_00398

39. Pyrimidine-nucleoside phosphorylase (uracil)
   Phosphate + Uridine => Alpha-D-Ribose 1-phosphate + Uracil  (cytosol)
   Genes: AGLDBDBL_00395

40. Thymidine kinase (ATP:thymidine)
   ATP + Thymidine => ADP + DTMP + H+  (cytosol)
   Genes: AGLDBDBL_00360

41. UTP cytidine 5'-phosphotransferase
   Cytidine + UTP => CMP + UDP + H+  (cytosol)
   Genes: AGLDBDBL_01064

42. DCTP uridine 5'-phosphotransferase
   DCTP + Uridine => DCDP + UMP + H+  (cytosol)
   Genes: AGLDBDBL_01064

43. UTP uridine 5'-phosphotransferase
   Uridine + UTP => UDP + UMP + H+  (cytosol)
   Genes: AGLDBDBL_01064

44. Uridine kinase (ATP:Uridine)
   ATP + Uridine => ADP + UMP + H+  (cytosol)
   Genes: AGLDBDBL_01064

45. Uridine kinase (GTP:Uridine)
   GTP + Uridine => GDP + UMP + H+  (cytosol)
   Genes: AGLDBDBL_01064

46. Uridine kinase (ITP:Uridine)
   ITP + Uridine => IDP + UMP + H+  (cytosol)
   Genes: AGLDBDBL_01064

47. ITP cytidine 5'-phosphotransferase
   Cytidine + ITP => CMP + IDP + H+  (cytosol)
   Genes: AGLDBDBL_00918

48. Deoxyuridine kinase (ATP:Deoxyuridine)
   ATP + Deoxyuridine => ADP + DUMP + H+  (cytosol)
   Genes: AGLDBDBL_00360

49. 5'-nucleotidase (dUMP)
   DUMP + H2O => Deoxyuridine + Phosphate  (cytosol)
   Genes: AGLDBDBL_00360

Genes: AGLDBDBL_00452, AGLDBDBL_00940, AGLDBDBL_02368, AGLDBDBL_02369, AGLDBDBL_00776, AGLDBDBL_02455, AGLDBDBL_02676, AGLDBDBL_01064, AGLDBDBL_00369, AGLDBDBL_02785, AGLDBDBL_02786, AGLDBDBL_00360, AGLDBDBL_00395, AGLDBDBL_00398, AGLDBDBL_02397, AGLDBDBL_02787, AGLDBDBL_00049, AGLDBDBL_00812, AGLDBDBL_00918

Subsystem: Nucleotide Metabolism